Cardiolipin Biosynthesis CL(15:1(11Z)/18:0/15:1(9Z)/18:0) (PW012083)

Organism: Saccharomyces cerevisiae S288C
Source: YMDB

Reactions of these enzymes among the pathway's metabolites:
1. PA(15:1(11Z)/18:0) + Hydrogen Ion + Cytidine triphosphate => Pyrophosphate + CDP-DG(15:1(11Z)/18:0); enzyme: Phosphatidate cytidylyltransferase (CDS1), Phosphatidate cytidylyltransferase, mitochondrial (TAM41)
2. CDP-DG(15:1(11Z)/18:0) + Glycerol 3-phosphate => PGP(15:1(11Z)/18:0) + Hydrogen Ion + Cytidine monophosphate; enzyme: CDP-diacylglycerol--glycerol-3-phosphate 3-phosphatidyltransferase (PGS1)
3. PGP(15:1(11Z)/18:0) + Water => Phosphate + PG(15:1(11Z)/18:0); enzyme: Phosphatidylglycerophosphatase GEP4, mitochondrial (GEP4)
4. PG(15:1(11Z)/18:0) + CDP-DG(15:1(9Z)/18:0) => Cytidine monophosphate + Hydrogen Ion + CL(15:1(11Z)/18:0/15:1(9Z)/18:0); enzyme: Cardiolipin synthase (CRD1)
5. CL(15:1(11Z)/18:0/15:1(9Z)/18:0) => 1-MLCL(0:0/16:0/16:0/16:0); enzyme: Cld1p (N1P9W4)
6. 2-MLCL(16:0/16:0/16:0/0:0) => CL(15:1(11Z)/18:0/15:1(9Z)/18:0); enzyme: Taz1p (N1NWI7)

Proteins:
Probable 1-acyl-sn-glycerol-3-phosphate acyltransferase (SLC1, YDL052C, P33333); Glycerol-3-phosphate O-acyltransferase 1 (GPT1, YBL011W, P32784); Glycerol-3-phosphate O-acyltransferase 2 (GPT2, YKR067W, P36148); Lysophospholipid acyltransferase (ALE1, YOR175C, Q08548); CDP-diacylglycerol--glycerol-3-phosphate 3-phosphatidyltransferase (PGS1, YCL004W, P25578); Phosphatidate cytidylyltransferase (CDS1, YBR029C, P38221); Cardiolipin synthase (CRD1, YDL142C, Q07560); Lipase 5 (TGL5, YOR081C, Q12043); Lipase 4 (TGL4, YKR089C, P36165); Phosphatidylglycerophosphatase GEP4, mitochondrial (GEP4, YHR100C, P38812); Taz1p (N1NWI7); Cld1p (N1P9W4); Mitochondrial distribution and morphology protein 35 (MDM35, YKL053C-A, O60200); Mitochondrial distribution and morphology protein 10 (MDM10, YAL010C, P18409); Maintenance of mitochondrial morphology protein 1 (MMM1, YLL006W, P41800); Mitochondrial distribution and morphology protein 34 (MDM34, YGL219C, P53083); Phosphatidate cytidylyltransferase, mitochondrial (TAM41, YGR046W, P53230); Protein UPS1, mitochondrial (UPS1, YLR193C, Q05776); Lysophosphatidic acid:oleoyl-CoA acyltransferase 1 (LOA1, YPR139C, Q06508); Mitochondrial distribution and morphology protein 12 (MDM12, YOL009C, Q92328)

Metabolites:
Coenzyme A; Glycerol 3-phosphate; Pyrophosphate; LPA(16:0/0:0); Cytidine triphosphate; Palmityl-CoA; Dihydroxyacetone phosphate; Cytidine monophosphate; NADPH; NADP; hexadec-2-enoyl-CoA; palmitoyl-CoA; hydron; water; phosphate; PA(16:0/16:1(9Z)); CL(15:1(11Z)/18:0/15:1(9Z)/18:0); 1-MLCL(0:0/16:0/16:0/16:0); 2-MLCL(16:0/16:0/16:0/0:0); CDP-DG(15:1(11Z)/18:0); CDP-DG(15:1(9Z)/18:0); PA(15:1(11Z)/18:0); PGP(15:1(11Z)/18:0); PG(15:1(11Z)/18:0); Glycerone phosphate